Pentose phosphate pathway in Ammonifex degensii (strain DSM 10501 / KC4)
Subsystem of Path2Models BMID000000140325, a genome-scale metabolic model of Ammonifex degensii (strain DSM 10501 / KC4). It holds 19 reactions and 37 genes.
The model assigns no subsystems; reactions are grouped by the KEGG pathway of their KEGG reaction, so a group may be only a fragment of its pathway. Arrows are two-way because the pipeline did not curate directions.

1. D-fructose-1,6-bisphosphate D-glyceraldehyde-3-phosphate-lyase (glycerone-phosphate-forming), EC 4.1.2.13
   D-fructofuranose 1,6-bisphosphate(4-) <-> D-glyceraldehyde 3-phosphate + glycerone phosphate  (intracellular)
   Genes: Adeg_0056 or Adeg_0665 or MetaCyc_GHG1_58_MONOMER

2. 2-deoxy-D-ribose-5-phosphate acetaldehyde-lyase (D-glyceraldehyde-3-phosphate-forming), EC 4.1.2.4
   D-glyceraldehyde 3-phosphate + acetaldehyde <-> 2-deoxy-D-ribofuranose 5-phosphate(2-)  (intracellular)
   Genes: Adeg_1109 or MetaCyc_GHG1_1140_MONOMER

3. R02750, EC 2.7.1.15
   H(+) + 2-deoxy-D-ribofuranose 5-phosphate(2-) + ADP <-> ATP + Deoxyribose  (intracellular)
   Genes: Adeg_0902

4. 2-deoxy-D-ribose 1-phosphate 1,5-phosphomutase, EC 5.4.2.7
   2-deoxy-alpha-D-ribose 1-phosphate(2-) <-> 2-deoxy-D-ribofuranose 5-phosphate(2-)  (intracellular)
   Genes: Adeg_1319 or MetaCyc_GHG1_1354_MONOMER

5. Sedoheptulose-7-phosphate:D-glyceraldehyde-3-phosphate glycolaldehyde transferase, EC 2.2.1.1
   sedoheptulose 7-phosphate(2-) + D-glyceraldehyde 3-phosphate <-> D-xylulose 5-phosphate(2-) + D-ribose 5-phosphate  (intracellular)
   Genes: Adeg_0469 or Adeg_0470 or Adeg_1860 or MetaCyc_GHG1_482_MONOMER or MetaCyc_GHG1_483_MONOMER or MetaCyc_GHG1_1907_MONOMER or MetaCyc_GHG1_1908_MONOMER

6. ATP:D-ribose-5-phosphate diphosphotransferase, EC 2.7.6.1
   H(+) + AMP + 5-phosphoribosyl diphosphate <-> ATP + D-ribose 5-phosphate  (intracellular)
   Genes: Adeg_2078 or MetaCyc_GHG1_2130_MONOMER

7. D-Ribose 1,5-phosphomutase, EC 5.4.2.2, 5.4.2.7
   alpha-D-ribose 1-phosphate(2-) <-> D-ribose 5-phosphate  (intracellular)
   Genes: Adeg_1319 or Adeg_0496 or MetaCyc_GHG1_1354_MONOMER

8. ATP:D-ribose 5-phosphotransferase, EC 2.7.1.15
   H(+) + ADP + D-ribose 5-phosphate <-> ATP + beta-D-ribose  (intracellular)
   Genes: Adeg_0902

9. D-ribose-5-phosphate aldose-ketose-isomerase, EC 5.3.1.20, 5.3.1.6
   D-ribulose 5-phosphate(2-) <-> D-ribose 5-phosphate  (intracellular)
   Genes: Adeg_0070 or MetaCyc_GHG1_72_MONOMER

10. D-Ribulose-5-phosphate 3-epimerase, EC 5.1.3.1
   D-xylulose 5-phosphate(2-) <-> D-ribulose 5-phosphate(2-)  (intracellular)
   Genes: Adeg_1309 or Adeg_1858 or MetaCyc_GHG1_1344_MONOMER or MetaCyc_GHG1_1905_MONOMER

11. D-Fructose 6-phosphate:D-glyceraldehyde-3-phosphate glycolaldehyde transferase, EC 2.2.1.1
   D-xylulose 5-phosphate(2-) + D-erythrose 4-phosphate(2-) <-> D-glyceraldehyde 3-phosphate + beta-D-fructofuranose 6-phosphate(2-)  (intracellular)
   Genes: Adeg_0469 or Adeg_0470 or Adeg_1860 or MetaCyc_GHG1_482_MONOMER or MetaCyc_GHG1_483_MONOMER or MetaCyc_GHG1_1907_MONOMER or MetaCyc_GHG1_1908_MONOMER

12. sedoheptulose-7-phosphate:D-glyceraldehyde-3-phosphate glyceronetransferase, EC 2.2.1.2
   D-erythrose 4-phosphate(2-) + beta-D-fructofuranose 6-phosphate(2-) <-> sedoheptulose 7-phosphate(2-) + D-glyceraldehyde 3-phosphate  (intracellular)
   Genes: Adeg_0057 or Adeg_1864 or MetaCyc_GHG1_59_MONOMER or MetaCyc_GHG1_1911_MONOMER

13. D-glyceraldehyde 3-phosphate:NADP+ oxidoreductase, EC 1.2.1.9
   H2O + NADP(+) + D-glyceraldehyde 3-phosphate <-> 2 H(+) + 3-phospho-D-glycerate + NADPH  (intracellular)
   Genes: Adeg_1006 or Adeg_1743

14. ATP:D-fructose-6-phosphate 1-phosphotransferase, EC 2.7.1.11
   H(+) + D-fructofuranose 1,6-bisphosphate(4-) + ADP <-> ATP + beta-D-fructofuranose 6-phosphate(2-)  (intracellular)
   Genes: Adeg_0439 or Adeg_1234 or Adeg_0665 or MetaCyc_GHG1_452_MONOMER or MetaCyc_GHG1_1268_MONOMER

15. D-Fructose-1,6-bisphosphate 1-phosphohydrolase, EC 3.1.3.11
   H2O + D-fructofuranose 1,6-bisphosphate(4-) <-> beta-D-fructofuranose 6-phosphate(2-) + phosphate  (intracellular)
   Genes: Adeg_0665 or Adeg_0439 or Adeg_1234 or MetaCyc_GHG1_1869_MONOMER

16. alpha-D-Glucose 6-phosphate ketol-isomerase, EC 5.3.1.9
   beta-D-fructofuranose 6-phosphate(2-) <-> alpha-D-glucose 6-phosphate(2-)  (intracellular)
   Genes: Adeg_1622 or MetaCyc_GHG1_1661_MONOMER

17. alpha-D-Glucose 6-phosphate ketol-isomerase, EC 5.1.3.15, 5.3.1.9
   alpha-D-glucose 6-phosphate(2-) <-> beta-D-glucose 6-phosphate(2-)  (intracellular)
   Genes: Adeg_1622

18. ADP:D-fructose-6-phosphate 1-phosphotransferase, EC 2.7.1.146
   H(+) + AMP + D-fructofuranose 1,6-bisphosphate(4-) <-> ADP + beta-D-fructofuranose 6-phosphate(2-)  (intracellular)
   Genes: Adeg_0439 or Adeg_0665 or Adeg_1234

19. glyceraldehyde ferredoxin oxidoreductase, EC 1.2.7.5
   H(+) + reduced ferredoxin + D-glycerate <-> oxidized ferredoxin + H2O + D-glyceraldehyde  (intracellular)
   Genes: Adeg_1006 or Adeg_1743